Chlorocyclohexane and chlorobenzene degradation - Salmonella enterica subsp. enterica serovar Newport USMARC-S3124.1
KEGG pathway senn00361
Organism: Salmonella enterica subsp. enterica serovar Newport USMARC-S3124.1 (Prokaryotes > Bacteria > Enterobacteria > Salmonella)
Derived from the reference map by orthology, which does not show that the pathway is active here.
Class: Metabolism > Xenobiotics biodegradation and metabolism

Reactions
2,5-Dichloro-carboxymethylenebut-2-en-4-olide => 2,5-Dichloro-4-oxohex-2-enedioate. 2,5-Dichloro-carboxymethylenebut-2-en-4-olide + H2O <=> 2,5-Dichloro-4-oxohex-2-enedioate (R06835, EC 3.1.1.45). Catalysed by carboxymethylenebutenolidase: SN31241_47620.
Chloroacetic acid => Glycolate. Chloroacetic acid + H2O <=> Glycolate + Hydrochloric acid (R05287, EC 3.8.1.3). Catalysed by haloacetate dehalogenase: SN31241_13290.
cis-2-Chloro-4-carboxymethylenebut-2-en-1,4-olide => 2-Chloromaleylacetate. cis-2-Chloro-4-carboxymethylenebut-2-en-1,4-olide + H2O <=> 2-Chloromaleylacetate (R05511, EC 3.1.1.45). Catalysed by carboxymethylenebutenolidase: SN31241_47620.
trans-4-Carboxymethylenebut-2-en-4-olide => 2-Maleylacetate. trans-4-Carboxymethylenebut-2-en-4-olide + H2O <=> 2-Maleylacetate (R06838, EC 3.1.1.45). Catalysed by carboxymethylenebutenolidase: SN31241_47620.
cis-4-Carboxymethylenebut-2-en-4-olide => 2-Maleylacetate. cis-4-Carboxymethylenebut-2-en-4-olide + H2O <=> 2-Maleylacetate (R03893, EC 3.1.1.45). Catalysed by carboxymethylenebutenolidase: SN31241_47620.
Protoanemonin => cis-Acetylacrylate. Protoanemonin + H2O <=> cis-Acetylacrylate (R05510, EC 3.1.1.45). Catalysed by carboxymethylenebutenolidase: SN31241_47620.
2,3,5-Trichlorodienelactone => 2,3,5-Trichloromaleylacetate. 2,3,5-Trichlorodienelactone + H2O <=> 2,3,5-Trichloromaleylacetate (R09136, EC 3.1.1.45). Catalysed by carboxymethylenebutenolidase: SN31241_47620.
